One subsystem of AGORA2 Staphylococcus aureus M0964, a genome-scale metabolic model of Staphylococcus aureus M0964, version 2.01: 6 reactions and 6 genes.

- D-Fructose 1-phosphate ⇌ Dihydroxyacetone phosphate + D-Glyceraldehyde in the cytosol. D-Fructose 1-Phosphate D-Glyceraldehyde-3-Phosphate-Lyase (EC 4.1.2.13), encoded by WUM_RS14470.
- ATP + D-Mannose → ADP + H+ + D-Mannose 6-phosphate in the cytosol. Hexokinase (D-Mannose:ATP) (EC 2.7.1.1, 2.7.1.7), no gene assigned.
- D-Mannose 6-phosphate ⇌ D-Fructose 6-phosphate in the cytosol. Mannose-6-Phosphate Isomerase (EC 5.3.1.8), encoded by WUM_RS17005 or WUM_RS14560.
- D-Mannitol 1-phosphate + NAD+ ⇌ D-Fructose 6-phosphate + H+ + NADH in the cytosol. mannitol-1-phosphate 5-dehydrogenase (EC 1.1.1.17), encoded by WUM_RS14615.
- D-Mannose 1-phosphate ⇌ D-Mannose 6-phosphate in the cytosol. Phosphomannomutase (EC 5.4.2.8), encoded by WUM_RS16260.
- ATP + D-Fructose → ADP + D-Fructose 6-phosphate + H+ in the cytosol. Hexokinase (D-Fructose:ATP) (EC 2.7.1.1, 2.7.1.4), encoded by WUM_RS14025.

Genes: WUM_RS14470, WUM_RS14025, WUM_RS14615, WUM_RS17005, WUM_RS14560, WUM_RS16260

Subsystem: Fructose and mannose metabolism